Amino sugar and nucleotide sugar metabolism in an organism or community that the file does not name
Subsystem of bin26.mdl (vicru93/Community-scale-metabolic-modelling-in-AD), a genome-scale metabolic model of an organism or community that the file does not name. It holds 6 reactions and 13 genes.
The model file names no subsystems; reactions are grouped by the subsystem or pathway that their identifiers have in BiGG, VMH, KEGG or MetaCyc, so a group may be only a fragment of its pathway.

1. UDP-N-acetylmuramate:NADP+ oxidoreductase (rxn02285_c0), EC 1.3.1.98, 1.1.1.158
   NADP + UDP-MurNAc <=> NADPH + H+ + UDP-N-acetylglucosamine enolpyruvate  (cytosol)
   Genes: (bin26.fa_assembly.RAST.CDS.756_mRNA and bin26.fa_assembly.RAST.CDS.756) or bin26.fa_assembly.RAST.CDS.756
   Rhea 12250, 12251; KEGG R03192; MetaNetX MNXR141027, MNXR141983

2. Acetyl-CoA:D-glucosamine-1-phosphate N-acetyltransferase (rxn03638_c0), EC 2.3.1.157
   Acetyl-CoA + D-Glucosamine1-phosphate => CoA + H+ + N-Acetyl-D-glucosamine1-phosphate  (cytosol)
   Genes: bin26.fa_assembly.RAST.CDS.276
   Rhea 13728; KEGG R05332; MetaNetX MNXR138455, MNXR109490

3. UTP:N-acetyl-alpha-D-glucosamine-1-phosphate uridylyltransferase (rxn00293_c0), EC 2.7.7.23
   UTP + N-Acetyl-D-glucosamine1-phosphate => PPi + UDP-N-acetylglucosamine  (cytosol)
   Genes: bin26.fa_assembly.RAST.CDS.276
   Rhea 13510, 13512; KEGG R00416; MetaNetX MNXR106519, MNXR138899

4. Phosphoenolpyruvate:UDP-N-acetyl-D-glucosamine 1-carboxyvinyl-transferase (rxn00461_c0), EC 2.5.1.7
   UDP-N-acetylglucosamine + Phosphoenolpyruvate => Phosphate + UDP-N-acetylglucosamine enolpyruvate  (cytosol)
   Genes: bin26.fa_assembly.RAST.CDS.1463_mRNA and bin26.fa_assembly.RAST.CDS.148 and bin26.fa_assembly.RAST.CDS.1214_mRNA and bin26.fa_assembly.RAST.CDS.148_mRNA and bin26.fa_assembly.RAST.CDS.1214 and bin26.fa_assembly.RAST.CDS.1463
   Rhea 18682, 18684; KEGG R00660; MetaNetX MNXR105032

5. N-acetyl-D-glucosamine 2-epimerase (rxn00897_c0), EC 2.7.1.59, 5.1.3.8
   N-Acetyl-D-glucosamine <=> N-Acetyl-D-mannosamine  (cytosol)
   Genes: bin26.fa_assembly.RAST.CDS.547 and bin26.fa_assembly.RAST.CDS.547_mRNA
   Rhea 17420, 17418; KEGG R01207, R01201; MetaNetX MNXR95249, MNXR95247

6. D-Glucosamine 1-phosphate 1,6-phosphomutase (rxn01485_c0), EC 5.4.2.10
   D-Glucosamine1-phosphate <=> D-Glucosamine phosphate  (cytosol)
   Genes: bin26.fa_assembly.RAST.CDS.1523_mRNA and bin26.fa_assembly.RAST.CDS.1523
   Rhea 23427; KEGG R02060; MetaNetX MNXR102526